Automatically generated from KEGG database (eljungqvist/eciGEL): Benzoate degradation
Organism: an organism or community that the file does not name
13 reactions and 13 genes.

1. 2-hydroxymuconate semialdehyde:NAD+ 6-oxidoreductase, EC 1.2.1.85
   H2O + NAD+ + 2-Hydroxymuconate semialdehyde -> NADH + 2 H+ + 2-Hydroxymuconate  (cytosol)
   Genes: IB49_05715
   Note: Included by getKEGGModelForOrganism (using HMMs)

2. 4-carboxymethylbut-3-en-4-olide enol-lactonohydrolase, EC 3.1.1.24
   H2O + 2-Oxo-2,3-dihydrofuran-5-acetate -> H+ + 3-Oxoadipate  (cytosol)
   Genes: IB49_06255
   Note: Included by getKEGGModelForOrganism (using HMMs)

3. Succinyl-CoA:3-oxoadipate CoA-transferase, EC 2.8.3.6
   Succinyl-CoA + 3-Oxoadipate <-> Succinate + 3-Oxoadipyl-CoA  (cytosol)
   Genes: IB49_01875
   Note: Included by getKEGGModelForOrganism (using HMMs)

4. 2-Carboxy-2,5-dihydro-5-oxofuran-2-acetate lyase (decyclizing), EC 5.5.1.2
   2-Carboxy-2,5-dihydro-5-oxofuran-2-acetate -> H+ + 3-Carboxy-cis,cis-muconate  (cytosol)
   Genes: IB49_11710
   Note: Included by getKEGGModelForOrganism (using HMMs)

5. 3-hydroxypimeloyl-CoA:NAD+ oxidoreductase, EC 1.1.1.35, 1.1.1.259
   NAD+ + 3-Hydroxypimeloyl-CoA <-> NADH + H+ + 3-Oxopimeloyl-CoA  (cytosol)
   Genes: IB49_09530
   Note: Included by getKEGGModelForOrganism (using HMMs)

6. dicarboxylate 3oxoacyl-coa thiolase (c7:0), EC 2.3.1.16
   CoA + 3-Oxopimeloyl-CoA -> Acetyl-CoA + Glutaryl-CoA  (cytosol)
   Genes: IB49_07135 or IB49_05740
   Note: Included by getKEGGModelForOrganism (using HMMs)

7. rxn03864, EC 1.1.1.-
   NAD+ + 2-Hydroxycyclohexane-1-carboxyl-CoA -> NADH + H+ + 2-Ketocyclohexane-1-carboxyl-CoA  (cytosol)
   Genes: IB49_16180
   Note: Included by getKEGGModelForOrganism (using HMMs)

8. rxn03871, EC 3.1.2.-
   H2O + 2-Ketocyclohexane-1-carboxyl-CoA <-> H+ + 6-Carboxyhexanoyl-CoA  (cytosol)
   Genes: IB49_06250
   Note: Included by getKEGGModelForOrganism (using HMMs)

9. rxn03879, EC 4.2.1.-
   2-Hydroxycyclohexane-1-carboxyl-CoA -> H2O + Cyclohex-1-ene-1-carboxyl-CoA  (cytosol)
   Genes: IB49_18375
   Note: Included by getKEGGModelForOrganism (using HMMs)

10. cyclohex-1-ene-1-carbonyl-CoA:electron transfer flavoprotein oxidoreductase, EC 1.3.8.10
   Electron-transferring flavoprotein + Cyclohex-1-ene-1-carboxyl-CoA <-> Reduced electron-transferring flavoprotein + Cyclohexa-1,5-diene-1-carbonyl-CoA  (cytosol)
   Genes: IB49_09520
   Note: Included by getKEGGModelForOrganism (using HMMs)

11. cyclohexane-1-carbonyl-CoA:electron transfer flavoprotein oxidoreductase, EC 1.3.8.11
   Electron-transferring flavoprotein + Cyclohexane-1-carboxyl-CoA <-> Reduced electron-transferring flavoprotein + Cyclohex-1-ene-1-carboxyl-CoA  (cytosol)
   Genes: IB49_09520
   Note: Included by getKEGGModelForOrganism (using HMMs)

12. rxn03896, EC 6.2.1.-
   ATP + CoA + Cyclohexane-1-carboxylate <-> Diphosphate + AMP + Cyclohexane-1-carboxyl-CoA  (cytosol)
   Genes: IB49_18355
   Note: Included by getKEGGModelForOrganism (using HMMs)

13. 2,5-Dihydro-5-oxofuran-2-acetate lyase (decyclizing), EC 5.5.1.1
   H+ + cis,cis-Muconate <-> (S)-5-Oxo-2,5-dihydrofuran-2-acetate  (cytosol)
   Genes: IB49_09890
   Note: Included by getKEGGModelForOrganism (using HMMs)